Path2Models BMID000000140911: Toluene degradation
Organism: Haloarcula hispanica (strain ATCC 33960 / DSM 4426 / JCM 8911 / NBRC 102182 / NCIMB 2187 / VKM B-1755)
4 reactions and 4 genes.
The model assigns no subsystems; reactions are grouped by the KEGG pathway of their KEGG reaction, so a group may be only a fragment of its pathway. Arrows are two-way because the pipeline did not curate directions.

1. R09226, EC 3.1.1.-, 3.1.1.24
   H2O + 4-methyl-3-oxoadipate-enol-lactone ⇌ H(+) + 4-methyl-3-oxoadipate  (intracellular)
   Genes: MetaCyc_GIY3_1271_MONOMER

2. chloromuconate cycloisomerase, EC 5.5.1.7
   Cl(-) + 2-chloro-5-methyl-dienelactone ⇌ 3,5-dichloro-2-methyl-muconate  (intracellular)
   Genes: MetaCyc_GIY3_679_MONOMER or MetaCyc_GIY3_979_MONOMER or MetaCyc_GIY3_1481_MONOMER

3. chloromuconate chloromuconate, EC 5.5.1.7
   H(+) + 3,5-dichloro-2-methyl-muconate ⇌ 3,5-dichloro-2-methyl-muconolactone  (intracellular)
   Genes: MetaCyc_GIY3_679_MONOMER or MetaCyc_GIY3_979_MONOMER or MetaCyc_GIY3_1481_MONOMER

4. 4-Methylmuconolactone lyase (decyclizing), EC 5.5.1.1, 5.5.1.7
   H(+) + 3-methyl-cis,cis-muconate ⇌ 4-carboxylatomethyl-4-methylbut-2-en-1,4-olide(1-)  (intracellular)
   Genes: MetaCyc_GIY3_679_MONOMER or MetaCyc_GIY3_979_MONOMER or MetaCyc_GIY3_1481_MONOMER